Path2Models BMID000000141247: Novobiocin biosynthesis
Organism: Cupriavidus necator (strain ATCC 17699 / H16 / DSM 428 / Stanier 337)
2 reactions and 9 genes.
The model assigns no subsystems; reactions are grouped by the KEGG pathway of their KEGG reaction, so a group may be only a fragment of its pathway. Arrows are two-way because the pipeline did not curate directions.

1. L-tyrosine:2-oxoglutarate aminotransferase, EC 2.6.1.1, 2.6.1.5, 2.6.1.57, 2.6.1.9
   2-oxoglutarate + L-tyrosine zwitterion ⇌ 3-(4-hydroxyphenyl)pyruvate + L-glutamate  (intracellular)
   Genes: H16_A0793 or H16_A3415 or H16_A1151 or H16_B1081 or MetaCyc_GJUJ_4787_MONOMER or MetaCyc_GJUJ_1148_MONOMER or MetaCyc_GJUJ_1491_MONOMER

2. Prephenate:NAD+ oxidoreductase(decarboxylating), EC 1.3.1.12, 1.3.1.43, 1.3.1.52
   prephenate + NAD(+) ⇌ NADH(2-) + CO(2) + 3-(4-hydroxyphenyl)pyruvate  (intracellular)
   Genes: H16_A0794 or MetaCyc_GJUJ_793_MONOMER

Genes: H16_A0793, H16_A3415, H16_A1151, H16_B1081, MetaCyc_GJUJ_4787_MONOMER, MetaCyc_GJUJ_1148_MONOMER, MetaCyc_GJUJ_1491_MONOMER, H16_A0794, MetaCyc_GJUJ_793_MONOMER